One subsystem of GCA_025148125.1 (dienerlab/2026_strain_course), a genome-scale metabolic model of an organism or community that the file does not name: 11 reactions and 6 genes.

reaction | equation | compartment | EC | gene rule | PMID
(S)-Lactate:NAD+ oxidoreductase | NAD + L-Lactate <-> H+ + Pyruvate + NADH | cytosol | 1.1.1.27 | CP102267_1_1771 | -
(S)-malate hydro-lyase (fumarate-forming) | L-Malate <-> H2O + Fumarate | cytosol | 4.2.1.2 | CP102267_1_377 | -
fumarate reductase | Fumarate + Menaquinol 8 -> Succinate + Menaquinone 8 | cytosol | 1.3.5.1 | - | -
fumarate reductase complex (i.e. FRD, involved in anaerobic respiration, repressed in aerobic respiration) | Succinate + Ubiquinone-8 -> Fumarate + Ubiquinol-8 | cytosol | 1.3.5.1 | - | -
fumarate reductase | Fumarate + 2-Demethylmenaquinol 8 -> Succinate + 2-Demethylmenaquinone 8 | cytosol | 1.3.5.1 | - | -
Succinic dehydrogenase | Succinate + Ubiquinone-6 -> Fumarate + Ubiquinol-6 | cytosol | 1.3.5.1 | - | -
fumarate reductase | Fumarate + Menaquinol6 -> Succinate + Menaquinone6 | cytosol | 1.3.5.1 | - | -
succinate dehydrogenase (menaquinol 7:0 proton) | Fumarate [cytosol] + mql7 [extracellular space] <-> Succinate [cytosol] + Menaquinone 7 [extracellular space] | several | 1.3.5.1 | - | -
succinate dehydrogenase (methylmenaquinol 7: 0proton) | Fumarate [cytosol] + methymenaquinol 7 [extracellular space] -> Succinate [cytosol] + methylmenaquinone 7 [extracellular space] | several | 1.3.5.1 | - | -
3-Mercaptolactate:NAD+ oxidoreductase | NAD + 3-Mercaptolactate <-> H+ + NADH + Mercaptopyruvate | cytosol | 1.1.1.27 | CP102267_1_1771 | -
methylmalonyl-CoA carboxy-lyase | H+ + L-methylmalonyl-CoA -> CO2 + Propionyl-CoA | cytosol | 4.1.1.9 | (CP102267_1_1572 and CP102267_1_1575) or CP102267_1_1972 or CP102267_1_2778 | -

Subsystem: PWY-8086-GS